# Metabolic pathways - Trichoderma reesei QM6a (part 3 of 10)
KEGG pathway tre01100
Organism: Trichoderma reesei QM6a (Eukaryotes > Fungi > Ascomycetes > Sordariomycetes)
Projected from a reference pathway through KEGG orthologs, so not all of it need apply to this organism.

[C5 isoprenoid biosynthesis, mevalonate pathway (module M00095, complete in this genome)]
6) (R)-5-Diphosphomevalonate <=> Isopentenyl diphosphate. ATP + (R)-5-Diphosphomevalonate <=> ADP + Orthophosphate + Isopentenyl diphosphate + CO2 (R01121, EC 4.1.1.33). Catalysed by diphosphomevalonate decarboxylase: TRIREDRAFT_22798.
7) Isopentenyl diphosphate <=> Dimethylallyl diphosphate (R01123, EC 5.3.3.2). Catalysed by isopentenyl-diphosphate Delta-isomerase: TRIREDRAFT_120106.

[Tryptophan biosynthesis, chorismate => tryptophan (module M00023, complete in this genome)]
1) Chorismate <=> Anthranilate. Chorismate + Ammonia <=> Anthranilate + Pyruvate + H2O (R00985, EC 4.1.3.27). Catalysed by anthranilate synthase component I: TRIREDRAFT_102744; anthranilate synthase / indole-3-glycerol phosphate synthase / phosphoribosylanthranilate isomerase: TRIREDRAFT_67003. Alternatively: Chorismate + L-Glutamine <=> Anthranilate + Pyruvate + L-Glutamate (R00986, EC 4.1.3.27). Catalysed by anthranilate synthase component I: TRIREDRAFT_102744; anthranilate synthase / indole-3-glycerol phosphate synthase / phosphoribosylanthranilate isomerase: TRIREDRAFT_67003.
2) Anthranilate <=> N-(5-Phospho-D-ribosyl)anthranilate. N-(5-Phospho-D-ribosyl)anthranilate + Diphosphate <=> Anthranilate + 5-Phospho-alpha-D-ribose 1-diphosphate (R01073, EC 2.4.2.18). Catalysed by anthranilate phosphoribosyltransferase: TRIREDRAFT_75414.
3) N-(5-Phospho-D-ribosyl)anthranilate <=> 1-(2-Carboxyphenylamino)-1-deoxy-D-ribulose 5-phosphate (R03509, EC 5.3.1.24). Catalysed by anthranilate synthase / indole-3-glycerol phosphate synthase / phosphoribosylanthranilate isomerase: TRIREDRAFT_67003.
4) 1-(2-Carboxyphenylamino)-1-deoxy-D-ribulose 5-phosphate <=> Indoleglycerol phosphate. 1-(2-Carboxyphenylamino)-1-deoxy-D-ribulose 5-phosphate <=> Indoleglycerol phosphate + CO2 + H2O (R03508, EC 4.1.1.48). Catalysed by anthranilate synthase / indole-3-glycerol phosphate synthase / phosphoribosylanthranilate isomerase: TRIREDRAFT_67003.
5) Indoleglycerol phosphate <=> L-Tryptophan. L-Serine + Indoleglycerol phosphate <=> L-Tryptophan + D-Glyceraldehyde 3-phosphate + H2O (R02722, EC 4.2.1.20). Catalysed by tryptophan synthase: trp (TRIREDRAFT_51103).

[Glyoxylate cycle (module M00012, complete in this genome)]
1) Acetyl-CoA + Oxaloacetate <=> Citrate. Reaction R00351 (cit1, TRIREDRAFT_80621), as in step 1 of module M00009.
2) Citrate <=> cis-Aconitate. Reaction R01325 (TRIREDRAFT_77336), as in step 2 of module M00009.
3) cis-Aconitate <=> Isocitrate. Reaction R01900 (TRIREDRAFT_77336), as in step 2 of module M00009.
4) Isocitrate <=> Glyoxylate. Isocitrate <=> Succinate + Glyoxylate (R00479, EC 4.1.3.1). Catalysed by isocitrate/methylisocitrate lyase: acu3 (TRIREDRAFT_21758), TRIREDRAFT_66541.
5) Acetyl-CoA + Glyoxylate <=> (S)-Malate. (S)-Malate + CoA <=> Acetyl-CoA + H2O + Glyoxylate (R00472, EC 2.3.3.9). Catalysed by malate synthase: acu9 (TRIREDRAFT_79271).
6) (S)-Malate <=> Oxaloacetate. Reaction R00342 (TRIREDRAFT_123729, TRIREDRAFT_4009), as in step 10 of module M00009.

[Pyrimidine deoxyribonucleotide biosynthesis, UDP => dTTP (module M00938, complete in this genome)]
1) UDP <=> dUDP. Reaction R02018 (TRIREDRAFT_74047, TRIREDRAFT_74235), as in step 7 of module M00053.
2) dUDP <=> dUTP. Reaction R02331 (TRIREDRAFT_47221), as in step 8 of module M00053.
3) dUTP <=> dUMP. dUTP + H2O <=> dUMP + Diphosphate (R02100, EC 3.6.1.23). Catalysed by dUTP diphosphatase: TRIREDRAFT_75529.
4) dUMP <=> dTMP. dUMP + 5,10-Methylenetetrahydrofolate <=> Dihydrofolate + dTMP (R02101, EC 2.1.1.45). Catalysed by thymidylate synthase: TRIREDRAFT_4622.
5) dTMP <=> dTDP. ATP + dTMP <=> ADP + dTDP (R02094, EC 2.7.4.9). Catalysed by dTMP kinase: TRIREDRAFT_77266.
6) dTDP <=> dTTP. ATP + dTDP <=> ADP + dTTP (R02093, EC 2.7.4.6). Catalysed by nucleoside-diphosphate kinase: TRIREDRAFT_47221.

[Thiamine biosynthesis, pyridoxal-5P => TMP/thiamine/TPP (module M00898, complete in this genome)]
1) Glycine + NAD+ <=> ADP-5-ethyl-4-methylthiazole-2-carboxylate. NAD+ + Glycine + [Protein]-L-cysteine <=> ADP-5-ethyl-4-methylthiazole-2-carboxylate + Nicotinamide + [Protein]-dehydroalanine + 3 H2O (R10685, EC 2.4.2.60). Catalysed by cysteine-dependent adenosine diphosphate thiazole synthase: thi4 (TRIREDRAFT_68608).
2) ADP-5-ethyl-4-methylthiazole-2-carboxylate <=> 2-(2-Carboxy-4-methylthiazol-5-yl)ethyl phosphate. Reaction R10711. No gene is listed for this step.
3) New starting compound: Pyridoxal phosphate <=> 4-Amino-2-methyl-5-(phosphooxymethyl)pyrimidine. Pyridoxal phosphate + L-Histidine <=> 4-Amino-2-methyl-5-(phosphooxymethyl)pyrimidine (R10686). Catalysed by pyrimidine precursor biosynthesis enzyme: nmt1 (TRIREDRAFT_121620).
4) 4-Amino-2-methyl-5-(phosphooxymethyl)pyrimidine <=> 4-Amino-5-hydroxymethyl-2-methylpyrimidine diphosphate. ATP + 4-Amino-2-methyl-5-(phosphooxymethyl)pyrimidine <=> ADP + 4-Amino-5-hydroxymethyl-2-methylpyrimidine diphosphate (R04509, EC 2.7.4.7). Catalysed by hydroxymethylpyrimidine/phosphomethylpyrimidine kinase / thiaminase: TRIREDRAFT_59068.
5) 4-Amino-5-hydroxymethyl-2-methylpyrimidine diphosphate + 2-(2-Carboxy-4-methylthiazol-5-yl)ethyl phosphate <=> Thiamin monophosphate. 4-Amino-5-hydroxymethyl-2-methylpyrimidine diphosphate + 2-(2-Carboxy-4-methylthiazol-5-yl)ethyl phosphate <=> Thiamin monophosphate + Diphosphate + CO2 (R10712, EC 2.5.1.3). Catalysed by thiamine-phosphate diphosphorylase / hydroxyethylthiazole kinase: TRIREDRAFT_75992.
6) Thiamin monophosphate <=> Thiamine. Thiamin monophosphate + H2O <=> Thiamine + Orthophosphate (R02135, EC 3.1.3.1, 3.1.3.100, 3.1.3.2). Catalysed by alkaline phosphatase: TRIREDRAFT_105504; acid phosphatase: TRIREDRAFT_22879; low molecular weight phosphotyrosine protein phosphatase: TRIREDRAFT_23417; thiamine phosphate phosphatase / amino-HMP aminohydrolase: TRIREDRAFT_122860.
7) Thiamine <=> Thiamin diphosphate. ATP + Thiamine <=> AMP + Thiamin diphosphate (R00619, EC 2.7.6.2). Catalysed by thiamine pyrophosphokinase: TRIREDRAFT_58613.

[Guanine ribonucleotide biosynthesis, IMP => GDP,GTP (module M00050, complete in this genome)]
1) IMP <=> Xanthosine 5'-phosphate. IMP + NAD+ + H2O <=> Xanthosine 5'-phosphate + NADH + H+ (R01130, EC 1.1.1.205). Catalysed by IMP dehydrogenase: TRIREDRAFT_79545.
2) Xanthosine 5'-phosphate <=> GMP. ATP + Xanthosine 5'-phosphate + Ammonia <=> AMP + Diphosphate + GMP (R01230, EC 6.3.5.2). Catalysed by GMP synthase (glutamine-hydrolysing): TRIREDRAFT_4152. Alternatively: ATP + Xanthosine 5'-phosphate + L-Glutamine + H2O <=> AMP + Diphosphate + GMP + L-Glutamate (R01231, EC 6.3.5.2). Catalysed by GMP synthase (glutamine-hydrolysing): TRIREDRAFT_4152.
3) GMP <=> GDP. ATP + GMP <=> ADP + GDP (R00332, EC 2.7.4.8). Catalysed by guanylate kinase: TRIREDRAFT_107402, TRIREDRAFT_112371.
4) GDP <=> GTP. ATP + GDP <=> ADP + GTP (R00330, EC 2.7.4.6). Catalysed by nucleoside-diphosphate kinase: TRIREDRAFT_47221.

[Pyrimidine ribonucleotide biosynthesis, UMP => UDP/UTP,CDP/CTP (module M00052, complete in this genome)]
1) UMP <=> UDP. ATP + UMP <=> ADP + UDP (R00158, EC 2.7.4.14). Catalysed by UMP-CMP kinase: TRIREDRAFT_108665, TRIREDRAFT_76551.
2) UDP <=> UTP. ATP + UDP <=> ADP + UTP (R00156, EC 2.7.4.6). Catalysed by nucleoside-diphosphate kinase: TRIREDRAFT_47221.
3) UTP <=> CTP. ATP + UTP + Ammonia <=> ADP + Orthophosphate + CTP (R00571, EC 6.3.4.2). Catalysed by CTP synthase: TRIREDRAFT_123457. Alternatively: ATP + UTP + L-Glutamine + H2O <=> ADP + Orthophosphate + CTP + L-Glutamate (R00573, EC 6.3.4.2). Catalysed by CTP synthase: TRIREDRAFT_123457.
4) CTP <=> CDP. ATP + CDP <=> ADP + CTP (R00570, EC 2.7.4.6). Catalysed by nucleoside-diphosphate kinase: TRIREDRAFT_47221.

[C1-unit interconversion, eukaryotes (module M00141, complete in this genome)]
1) Tetrahydrofolate <=> 5,10-Methylenetetrahydrofolate. 5,10-Methylenetetrahydrofolate + Glycine + H2O <=> Tetrahydrofolate + L-Serine (R00945, EC 2.1.2.1). Catalysed by glycine hydroxymethyltransferase: TRIREDRAFT_121686, TRIREDRAFT_65295.
2) 5,10-Methylenetetrahydrofolate <=> 5,10-Methenyltetrahydrofolate. 5,10-Methylenetetrahydrofolate + NADP+ <=> 5,10-Methenyltetrahydrofolate + NADPH (R01220, EC 1.5.1.5). Catalysed by methylenetetrahydrofolate dehydrogenase (NADP+) / methenyltetrahydrofolate cyclohydrolase / formyltetrahydrofolate synthetase: TRIREDRAFT_75890. Alternatively: 5,10-Methylenetetrahydrofolate + NAD+ <=> 5,10-Methenyltetrahydrofolate + NADH (R01218, EC 1.5.1.15). Catalysed by methylenetetrahydrofolate dehydrogenase (NAD+): TRIREDRAFT_46244.
3) 5,10-Methenyltetrahydrofolate <=> 10-Formyltetrahydrofolate. 5,10-Methenyltetrahydrofolate + H2O <=> 10-Formyltetrahydrofolate + H+ (R01655, EC 3.5.4.9). Catalysed by methylenetetrahydrofolate dehydrogenase (NADP+) / methenyltetrahydrofolate cyclohydrolase / formyltetrahydrofolate synthetase: TRIREDRAFT_75890.
4) 10-Formyltetrahydrofolate <=> Tetrahydrofolate. Tetrahydrofolate + Formate + ATP <=> ADP + Orthophosphate + 10-Formyltetrahydrofolate (R00943, EC 6.3.4.3). Catalysed by methylenetetrahydrofolate dehydrogenase (NADP+) / methenyltetrahydrofolate cyclohydrolase / formyltetrahydrofolate synthetase: TRIREDRAFT_75890.

[Tyrosine degradation, tyrosine => homogentisate (module M00044, complete in this genome)]
1) L-Tyrosine <=> 3-(4-Hydroxyphenyl)pyruvate. L-Tyrosine + 2-Oxoglutarate <=> 3-(4-Hydroxyphenyl)pyruvate + L-Glutamate (R00734, EC 2.6.1.1, 2.6.1.5, 2.6.1.57, 2.6.1.9). Catalysed by histidinol-phosphate aminotransferase: TRIREDRAFT_74913; aromatic amino acid aminotransferase I / 2-aminoadipate transaminase: TRIREDRAFT_105978, TRIREDRAFT_57322; aspartate aminotransferase, cytoplasmic: TRIREDRAFT_74725; aspartate aminotransferase, mitochondrial: TRIREDRAFT_5233.
2) 3-(4-Hydroxyphenyl)pyruvate <=> Homogentisate. 3-(4-Hydroxyphenyl)pyruvate + Oxygen <=> Homogentisate + CO2 (R02521, EC 1.13.11.27). Catalysed by 4-hydroxyphenylpyruvate dioxygenase: tr42600 (TRIREDRAFT_121856).
3) Homogentisate <=> 4-Maleylacetoacetate. Homogentisate + Oxygen <=> 4-Maleylacetoacetate (R02519, EC 1.13.11.5). Catalysed by homogentisate 1,2-dioxygenase: TRIREDRAFT_77739.
4) 4-Maleylacetoacetate <=> 4-Fumarylacetoacetate (R03181, EC 5.2.1.2). Catalysed by maleylacetoacetate isomerase: TRIREDRAFT_79737.
5) 4-Fumarylacetoacetate <=> Acetoacetate + Fumarate. Acetoacetate + Fumarate <=> 4-Fumarylacetoacetate + H2O (R01364, EC 3.7.1.2). Catalysed by fumarylacetoacetase: TRIREDRAFT_77749.

[Biotin biosynthesis, pimeloyl-ACP/CoA => biotin (module M00123, complete in this genome)]
1) Pimeloyl-[acyl-carrier protein] <=> 8-Amino-7-oxononanoate. Pimeloyl-[acyl-carrier protein] + L-Alanine <=> 8-Amino-7-oxononanoate + Acyl-carrier protein + CO2 (R10124, EC 2.3.1.47). Catalysed by 8-amino-7-oxononanoate synthase: TRIREDRAFT_79782.
2) New starting compound: Pimeloyl-CoA <=> 8-Amino-7-oxononanoate. Pimeloyl-CoA + L-Alanine <=> 8-Amino-7-oxononanoate + CoA + CO2 (R03210, EC 2.3.1.47). Catalysed by 8-amino-7-oxononanoate synthase: TRIREDRAFT_79782.
3) 8-Amino-7-oxononanoate <=> 7,8-Diaminononanoate. S-Adenosyl-L-methionine + 8-Amino-7-oxononanoate <=> S-Adenosyl-4-methylthio-2-oxobutanoate + 7,8-Diaminononanoate (R03231, EC 2.6.1.62). Catalysed by bifunctional dethiobiotin synthetase / spermidine---8-amino-7-oxononanoate transaminase: TRIREDRAFT_65198.
4) 7,8-Diaminononanoate <=> Dethiobiotin. ATP + 7,8-Diaminononanoate + CO2 <=> ADP + Orthophosphate + Dethiobiotin (R03182, EC 6.3.3.3). Catalysed by bifunctional dethiobiotin synthetase / spermidine---8-amino-7-oxononanoate transaminase: TRIREDRAFT_65198.
5) Dethiobiotin <=> Biotin. Dethiobiotin + Sulfur donor + 2 S-Adenosyl-L-methionine + 2 e- + 2 H+ <=> Biotin + 2 L-Methionine + 2 5'-Deoxyadenosine (R01078, EC 2.8.1.6). Catalysed by biotin synthase: TRIREDRAFT_4767.

[Sphingosine biosynthesis (module M00099, complete in this genome)]
1) Palmitoyl-CoA <=> 3-Dehydrosphinganine. Palmitoyl-CoA + L-Serine <=> 3-Dehydrosphinganine + CoA + CO2 (R01281, EC 2.3.1.50). Catalysed by serine palmitoyltransferase: TRIREDRAFT_22148, TRIREDRAFT_46463.
2) 3-Dehydrosphinganine <=> Sphinganine. Sphinganine + NADP+ <=> 3-Dehydrosphinganine + NADPH + H+ (R02978, EC 1.1.1.102). Catalysed by 3-dehydrosphinganine reductase: TRIREDRAFT_107323.
3) Sphinganine <=> Dihydroceramide. Acyl-CoA + Sphinganine <=> CoA + Dihydroceramide (R06517, EC 2.3.1.297). Catalysed by very-long-chain ceramide synthase: TRIREDRAFT_109652, TRIREDRAFT_67010, TRIREDRAFT_67707, TRIREDRAFT_81097.
4) Dihydroceramide <=> N-Acylsphingosine. Dihydroceramide + 2 Ferrocytochrome b5 + Oxygen + 2 H+ <=> N-Acylsphingosine + 2 Ferricytochrome b5 + 2 H2O (R06519, EC 1.14.19.17). Catalysed by sphingolipid 4-desaturase/C4-monooxygenase: TRIREDRAFT_69122.
5) N-Acylsphingosine <=> Sphingosine. N-Acylsphingosine + H2O <=> Fatty acid + Sphingosine (R01494, EC 3.5.1.23). Catalysed by neutral ceramidase: TRIREDRAFT_54366, TRIREDRAFT_64397.

[Galacturonate degradation, fungi, galacturonate => glycerol (module M00630, complete in this genome)]
1) D-Galacturonate <=> L-Galactonate. L-Galactonate + NADP+ <=> D-Galacturonate + NADPH + H+ (R07676, EC 1.1.1.365, 1.1.1.-). Catalysed by D-galacturonate reductase: TRIREDRAFT_47153; D-galacturonate reductase: gar1 (TRIREDRAFT_22004). Alternatively: L-Galactonate + NAD+ <=> D-Galacturonate + NADH + H+ (R10565, EC 1.1.1.-). Catalysed by D-galacturonate reductase: TRIREDRAFT_47153.
2) L-Galactonate <=> 2-Dehydro-3-deoxy-L-galactonate. L-Galactonate <=> 2-Dehydro-3-deoxy-L-galactonate + H2O (R10532, EC 4.2.1.146). Catalysed by L-galactonate dehydratase: TRIREDRAFT_104599, TRIREDRAFT_66662.
3) 2-Dehydro-3-deoxy-L-galactonate <=> L-Glyceraldehyde. 2-Dehydro-3-deoxy-L-galactonate <=> Pyruvate + L-Glyceraldehyde (R10550, EC 4.1.2.54). Catalysed by L-threo-3-deoxy-hexylosonate aldolase: TRIREDRAFT_60067.
4) L-Glyceraldehyde <=> Glycerol. L-Glyceraldehyde + NADPH + H+ <=> Glycerol + NADP+ (R10563, EC 1.1.1.372). Catalysed by L-glyceraldehyde reductase: TRIREDRAFT_120911.

[N-glycan precursor trimming (module M00073, complete in this genome)]
1) (Glc)3 (GlcNAc)2 (Man)9 (Asn)1 <=> (Glc)2 (GlcNAc)2 (Man)9 (Asn)1. H2O + G00009 <=> beta-D-Glucose + G00171 (R05979, EC 3.2.1.106). Catalysed by mannosyl-oligosaccharide glucosidase: TRIREDRAFT_22072.
2) (Glc)2 (GlcNAc)2 (Man)9 (Asn)1 <=> (Glc)1 (GlcNAc)2 (Man)9 (Asn)1. H2O + G00171 <=> D-Glucose + G00010 (R05980, EC 3.2.1.207). Catalysed by mannosyl-oligosaccharide alpha-1,3-glucosidase: TRIREDRAFT_121351.
3) (Glc)1 (GlcNAc)2 (Man)9 (Asn)1 <=> (GlcNAc)2 (Man)9 (Asn)1. H2O + G00010 <=> D-Glucose + G00011 (R05981, EC 3.2.1.207). Catalysed by mannosyl-oligosaccharide alpha-1,3-glucosidase: TRIREDRAFT_121351.
4) (GlcNAc)2 (Man)9 (Asn)1 <=> (GlcNAc)2 (Man)8 (Asn)1. H2O + G00011 <=> D-Mannose + G10694 (R06722, EC 3.2.1.209). Catalysed by endoplasmic reticulum Man9GlcNAc2 1,2-alpha-mannosidase: TRIREDRAFT_2662.
5) (GlcNAc)2 (Man)8 (Asn)1 <=> (GlcNAc)2 (Man)5 (Asn)1. G10694 + 3 H2O <=> G00012 + 3 D-Mannose (R12479, EC 3.2.1.113). Catalysed by mannosyl-oligosaccharide alpha-1,2-mannosidase: TRIREDRAFT_111953, TRIREDRAFT_22252, TRIREDRAFT_45717, TRIREDRAFT_65380, TRIREDRAFT_79044, TRIREDRAFT_79960.

[GABA (gamma-Aminobutyrate) shunt (module M00027, complete in this genome)]
1) L-Glutamate <=> 4-Aminobutanoate. L-Glutamate <=> 4-Aminobutanoate + CO2 (R00261, EC 4.1.1.15). Catalysed by glutamate decarboxylase: TRIREDRAFT_121664, TRIREDRAFT_122350.
2) 4-Aminobutanoate <=> Succinate semialdehyde. 4-Aminobutanoate + 2-Oxoglutarate <=> Succinate semialdehyde + L-Glutamate (R01648, EC 2.6.1.19). Catalysed by 4-aminobutyrate aminotransferase / (S)-3-amino-2-methylpropionate transaminase: TRIREDRAFT_110414, TRIREDRAFT_121405.
3) Succinate semialdehyde <=> Succinate. Succinate semialdehyde + NAD+ + H2O <=> Succinate + NADH + H+ (R00713, EC 1.2.1.16). Catalysed by succinate-semialdehyde dehydrogenase / glutarate-semialdehyde dehydrogenase: TRIREDRAFT_22741. Alternatively: Succinate semialdehyde + NADP+ + H2O <=> Succinate + NADPH + H+ (R00714, EC 1.2.1.16, 1.2.1.79). Catalysed by succinate-semialdehyde dehydrogenase / glutarate-semialdehyde dehydrogenase: TRIREDRAFT_22741.

[Methionine degradation (module M00035, complete in this genome)]
1) L-Methionine <=> S-Adenosyl-L-methionine. Reaction R00177 (TRIREDRAFT_46238), as in step 1 of module M00034.
2) S-Adenosyl-L-methionine <=> S-Adenosyl-L-homocysteine. S-Adenosyl-L-methionine + DNA cytosine <=> S-Adenosyl-L-homocysteine + 5-Methylcytosine in DNA (R04858, EC 2.1.1.37). Catalysed by DNA (cytosine-5)-methyltransferase 1: TRIREDRAFT_34985.
3) S-Adenosyl-L-homocysteine <=> L-Homocysteine. S-Adenosyl-L-homocysteine + H2O <=> Adenosine + L-Homocysteine (R00192, EC 3.13.2.1). Catalysed by adenosylhomocysteinase: TRIREDRAFT_110171.
4) L-Serine + L-Homocysteine <=> L-Cystathionine. L-Serine + L-Homocysteine <=> L-Cystathionine + H2O (R01290, EC 4.2.1.22). Catalysed by cystathionine beta-synthase: TRIREDRAFT_81089.

[Adenine ribonucleotide biosynthesis, IMP => ADP,ATP (module M00049, complete in this genome)]
1) IMP <=> N6-(1,2-Dicarboxyethyl)-AMP. GTP + IMP + L-Aspartate <=> GDP + Orthophosphate + N6-(1,2-Dicarboxyethyl)-AMP (R01135, EC 6.3.4.4). Catalysed by adenylosuccinate synthase: TRIREDRAFT_58651.
2) N6-(1,2-Dicarboxyethyl)-AMP <=> AMP. N6-(1,2-Dicarboxyethyl)-AMP <=> Fumarate + AMP (R01083, EC 4.3.2.2). Catalysed by adenylosuccinate lyase: TRIREDRAFT_65179.
3) AMP => ADP. ATP + AMP <=> 2 ADP (R00127, EC 2.7.4.3). Catalysed by adenylate kinase: TRIREDRAFT_120539; adenylate kinase: TRIREDRAFT_80499. Alternatively: Nucleoside triphosphate + AMP <=> NDP + ADP (R00333, EC 2.7.4.10). Catalysed by nucleoside-triphosphate--adenylate kinase: TRIREDRAFT_81260.
4) ADP <=> ATP. ATP + NDP <=> ADP + Nucleoside triphosphate (R00331, EC 2.7.4.6). Catalysed by nucleoside-diphosphate kinase: TRIREDRAFT_47221.

[Formaldehyde assimilation, xylulose monophosphate pathway (module M00344, complete in this genome)]
1) Formaldehyde <=> Glycerone. D-Xylulose 5-phosphate + Formaldehyde <=> D-Glyceraldehyde 3-phosphate + Glycerone (R01440, EC 2.2.1.3). Catalysed by dihydroxyacetone synthase: TRIREDRAFT_2211.
2) Glycerone <=> Glycerone phosphate. ATP + Glycerone <=> ADP + Glycerone phosphate (R01011, EC 2.7.1.29). Catalysed by triose/dihydroxyacetone kinase / FAD-AMP lyase (cyclizing): TRIREDRAFT_108835, TRIREDRAFT_4480, TRIREDRAFT_68466.
3) Glycerone phosphate <=> D-Fructose 1,6-bisphosphate. Reaction R01068 (TRIREDRAFT_122736, TRIREDRAFT_23200), as in step 4 of module M00001.
4) D-Fructose 1,6-bisphosphate <=> D-Fructose 6-phosphate. Reaction R00762 (TRIREDRAFT_65508), as in step 8 of module M00003.

[Assimilatory sulfate reduction, sulfate => H2S (module M00176, complete in this genome)]
1) Sulfate <=> Adenylyl sulfate. ATP + Sulfate <=> Diphosphate + Adenylyl sulfate (R00529, EC 2.7.7.4). Catalysed by sulfate adenylyltransferase: TRIREDRAFT_47066.
2) Adenylyl sulfate <=> 3'-Phosphoadenylyl sulfate. ATP + Adenylyl sulfate <=> ADP + 3'-Phosphoadenylyl sulfate (R00509, EC 2.7.1.25). Catalysed by adenylylsulfate kinase: TRIREDRAFT_75704.
3) 3'-Phosphoadenylyl sulfate <=> Sulfite. Thioredoxin + 3'-Phosphoadenylyl sulfate <=> Thioredoxin disulfide + Sulfite + Adenosine 3',5'-bisphosphate (R02021, EC 1.8.4.8). Catalysed by phosphoadenosine phosphosulfate reductase: TRIREDRAFT_65410.
4) Sulfite <=> Hydrogen sulfide. Hydrogen sulfide + 3 NADP+ + 3 H2O <=> Sulfite + 3 NADPH + 3 H+ (R00858, EC 1.8.1.2). Catalysed by sulfite reductase (NADPH) flavoprotein alpha-component: TRIREDRAFT_81576; sulfite reductase (NADPH) hemoprotein beta-component: TRIREDRAFT_45138.

[Glycine cleavage system (module M00621, complete in this genome)]
1) Glycine + Lipoylprotein <=> [Protein]-S8-aminomethyldihydrolipoyllysine + CO2 (R03425, EC 1.4.4.2). Catalysed by glycine cleavage system P protein (glycine dehydrogenase): TRIREDRAFT_81339.
2) [Protein]-S8-aminomethyldihydrolipoyllysine + Tetrahydrofolate <=> Dihydrolipoylprotein + 5,10-Methylenetetrahydrofolate + Ammonia (R04125, EC 2.1.2.10). Catalysed by glycine cleavage system T protein (aminomethyltransferase): TRIREDRAFT_78864.
3) Dihydrolipoylprotein <=> Lipoylprotein. Dihydrolipoylprotein + NAD+ <=> Lipoylprotein + NADH + H+ (R03815, EC 1.8.1.4). Catalysed by dihydrolipoyl dehydrogenase: TRIREDRAFT_77373.
4) From the substrate of step 2: Glycine + Tetrahydrofolate <=> Ammonia + 5,10-Methylenetetrahydrofolate. Glycine + Tetrahydrofolate + NAD+ <=> 5,10-Methylenetetrahydrofolate + Ammonia + CO2 + NADH + H+ (R01221, EC 1.4.1.27). Catalysed by glycine cleavage system P protein (glycine dehydrogenase): TRIREDRAFT_81339; dihydrolipoyl dehydrogenase: TRIREDRAFT_77373; glycine cleavage system T protein (aminomethyltransferase): TRIREDRAFT_78864; glycine cleavage system H protein: TRIREDRAFT_121464.

[Galactose degradation, Leloir pathway, galactose => alpha-D-glucose-1P (module M00632, complete in this genome)]
1) D-Galactose <=> alpha-D-Galactose (R10619, EC 5.1.3.3). Catalysed by aldose 1-epimerase: TRIREDRAFT_120784, TRIREDRAFT_121661.
2) alpha-D-Galactose <=> alpha-D-Galactose 1-phosphate. ATP + alpha-D-Galactose <=> ADP + alpha-D-Galactose 1-phosphate (R01092, EC 2.7.1.6). Catalysed by galactokinase: gal1 (TRIREDRAFT_74122).
3) alpha-D-Galactose 1-phosphate + UDP-glucose <=> UDP-alpha-D-galactose + D-Glucose 1-phosphate. UDP-glucose + alpha-D-Galactose 1-phosphate <=> D-Glucose 1-phosphate + UDP-alpha-D-galactose (R00955, EC 2.7.7.12). Catalysed by UDPglucose--hexose-1-phosphate uridylyltransferase: gal7 (TRIREDRAFT_111074).
4) UDP-alpha-D-galactose <=> UDP-glucose. UDP-glucose <=> UDP-alpha-D-galactose (R00291, EC 5.1.3.2). Catalysed by UDP-glucose 4-epimerase: gal10 (TRIREDRAFT_79955).

[Assimilatory nitrate reduction, nitrate => ammonia (module M00531, complete in this genome)]
1) Nitrate <=> Nitrite. Nitrite + NAD+ + H2O <=> Nitrate + NADH + H+ (R00794, EC 1.7.1.1, 1.7.1.2). Catalysed by nitrate reductase (NAD(P)H): TRIREDRAFT_81955. Alternatively: Nitrite + NADP+ + H2O <=> Nitrate + NADPH + H+ (R00796, EC 1.7.1.2, 1.7.1.3). Catalysed by nitrate reductase (NAD(P)H): TRIREDRAFT_81955.
2) Nitrite <=> Ammonia. Ammonia + 3 NAD+ + 2 H2O <=> Nitrite + 3 NADH + 3 H+ (R00787, EC 1.7.1.4). Catalysed by nitrite reductase (NAD(P)H): TRIREDRAFT_69291. Alternatively: Ammonia + 3 NADP+ + 2 H2O <=> Nitrite + 3 NADPH + 3 H+ (R00789, EC 1.7.1.4). Catalysed by nitrite reductase (NAD(P)H): TRIREDRAFT_69291.

[Leucine biosynthesis, 2-oxoisovalerate => 2-oxoisocaproate (module M00432, complete in this genome)]
1) 3-Methyl-2-oxobutanoic acid + Acetyl-CoA <=> alpha-Isopropylmalate. alpha-Isopropylmalate + CoA <=> Acetyl-CoA + 3-Methyl-2-oxobutanoic acid + H2O (R01213, EC 2.3.3.13). Catalysed by 2-isopropylmalate synthase: TRIREDRAFT_79495.
2) alpha-Isopropylmalate => (2R,3S)-3-Isopropylmalate. alpha-Isopropylmalate <=> 2-Isopropylmaleate + H2O (R03968, EC 4.2.1.33). Catalysed by 3-isopropylmalate dehydratase: TRIREDRAFT_75000. Then: (2R,3S)-3-Isopropylmalate <=> 2-Isopropylmaleate + H2O (R04001, EC 4.2.1.33). Catalysed by 3-isopropylmalate dehydratase: TRIREDRAFT_75000.
3) (2R,3S)-3-Isopropylmalate <=> 4-Methyl-2-oxopentanoate. (2R,3S)-3-Isopropylmalate + NAD+ <=> (2S)-2-Isopropyl-3-oxosuccinate + NADH + H+ (R04426, EC 1.1.1.85). Catalysed by 3-isopropylmalate dehydrogenase: TRIREDRAFT_112247, TRIREDRAFT_122233. Then: 4-Methyl-2-oxopentanoate + CO2 <=> (2S)-2-Isopropyl-3-oxosuccinate (R01652). Non-enzymatic.

[Fatty acid biosynthesis, initiation (module M00082, complete in this genome)]
1) Acetyl-CoA <=> Malonyl-CoA. ATP + Acetyl-CoA + HCO3- <=> ADP + Orthophosphate + Malonyl-CoA (R00742, EC 6.4.1.2). Catalysed by acetyl-CoA carboxylase / biotin carboxylase 1: TRIREDRAFT_81110.
2) Malonyl-CoA <=> Malonyl-[acyl-carrier protein]. Malonyl-CoA + Acyl-carrier protein <=> CoA + Malonyl-[acyl-carrier protein] (R01626, EC 2.3.1.86). Catalysed by fatty acid synthase subunit beta, fungi type: TRIREDRAFT_78591.
3) From the substrate of step 1: Acetyl-CoA <=> Acetyl-[acyl-carrier protein]. Acetyl-CoA + Acyl-carrier protein <=> CoA + Acetyl-[acyl-carrier protein] (R01624, EC 2.3.1.86). Catalysed by fatty acid synthase subunit beta, fungi type: TRIREDRAFT_78591.
4) Acetyl-[acyl-carrier protein] + Malonyl-[acyl-carrier protein] <=> Acetoacetyl-[acp]. Reaction R04355 (TRIREDRAFT_48788, TRIREDRAFT_120712), as in step 1 of module M00083.

[Triacylglycerol biosynthesis (module M00089, complete in this genome)]
1) sn-Glycerol 3-phosphate <=> 1-Acyl-sn-glycerol 3-phosphate. sn-Glycerol 3-phosphate + Acyl-CoA <=> 1-Acyl-sn-glycerol 3-phosphate + CoA (R00851, EC 2.3.1.15). Catalysed by glycerol-3-phosphate O-acyltransferase / dihydroxyacetone phosphate acyltransferase: TRIREDRAFT_109086.
2) 1-Acyl-sn-glycerol 3-phosphate <=> Phosphatidate. Phosphatidate + CoA <=> 1-Acyl-sn-glycerol 3-phosphate + Acyl-CoA (R02241, EC 2.3.1.51). Catalysed by lysophosphatidate acyltransferase: TRIREDRAFT_107258; lysophospholipid acyltransferase: TRIREDRAFT_82529; TAG lipase / steryl ester hydrolase / phospholipase A2 / LPA acyltransferase: TRIREDRAFT_122091; 1-acylglycerol-3-phosphate O-acyltransferase: TRIREDRAFT_80310.
3) Phosphatidate <=> 1,2-Diacyl-sn-glycerol. Phosphatidate + H2O <=> 1,2-Diacyl-sn-glycerol + Orthophosphate (R02239, EC 3.1.3.4). Catalysed by phosphatidate phosphatase LPIN: TRIREDRAFT_79560.
4) 1,2-Diacyl-sn-glycerol <=> Triacylglycerol. Triacylglycerol + CoA <=> 1,2-Diacyl-sn-glycerol + Acyl-CoA (R02251, EC 2.3.1.20). Catalysed by diacylglycerol O-acyltransferase 1: TRIREDRAFT_61705.

[UDP-GlcNAc biosynthesis, eukaryotes, Fru-6P => UDP-GlcNAc (module M00892, complete in this genome)]
1) D-Fructose 6-phosphate <=> D-Glucosamine 6-phosphate. L-Glutamine + D-Fructose 6-phosphate <=> L-Glutamate + D-Glucosamine 6-phosphate (R00768, EC 2.6.1.16). Catalysed by glutamine---fructose-6-phosphate transaminase (isomerizing): TRIREDRAFT_122385.
2) D-Glucosamine 6-phosphate <=> N-Acetyl-D-glucosamine 6-phosphate. Acetyl-CoA + D-Glucosamine 6-phosphate <=> CoA + N-Acetyl-D-glucosamine 6-phosphate (R02058, EC 2.3.1.4). Catalysed by glucosamine-phosphate N-acetyltransferase: TRIREDRAFT_121191, TRIREDRAFT_62271.
3) N-Acetyl-D-glucosamine 6-phosphate <=> N-Acetyl-alpha-D-glucosamine 1-phosphate (R08193, EC 5.4.2.3). Catalysed by phosphoacetylglucosamine mutase: TRIREDRAFT_80994.
4) N-Acetyl-alpha-D-glucosamine 1-phosphate <=> UDP-N-acetyl-alpha-D-glucosamine. UTP + N-Acetyl-alpha-D-glucosamine 1-phosphate <=> Diphosphate + UDP-N-acetyl-alpha-D-glucosamine (R00416, EC 2.7.7.23). Catalysed by UDP-N-acetylglucosamine/UDP-N-acetylgalactosamine diphosphorylase: TRIREDRAFT_79568.

[Proline metabolism (module M00972, complete in this genome)]
1) L-Ornithine <=> L-Glutamate 5-semialdehyde. L-Ornithine + 2-Oxoglutarate <=> L-Glutamate 5-semialdehyde + L-Glutamate (R00667, EC 2.6.1.13). Catalysed by ornithine--oxo-acid transaminase: TRIREDRAFT_80716.
2) L-Glutamate 5-semialdehyde <=> (S)-1-Pyrroline-5-carboxylate. L-Glutamate 5-semialdehyde <=> (S)-1-Pyrroline-5-carboxylate + H2O (R03314). Non-enzymatic.
3) (S)-1-Pyrroline-5-carboxylate <=> L-Proline. L-Proline + NAD+ <=> (S)-1-Pyrroline-5-carboxylate + NADH + H+ (R01248, EC 1.5.1.2). Catalysed by pyrroline-5-carboxylate reductase: TRIREDRAFT_2501, TRIREDRAFT_57868. Alternatively: L-Proline + NADP+ <=> (S)-1-Pyrroline-5-carboxylate + NADPH + H+ (R01251, EC 1.5.1.2). Catalysed by pyrroline-5-carboxylate reductase: TRIREDRAFT_2501, TRIREDRAFT_57868.
4) L-Proline <=> (S)-1-Pyrroline-5-carboxylate. L-Proline + Quinone <=> (S)-1-Pyrroline-5-carboxylate + Hydroquinone (R01253, EC 1.5.5.2). Catalysed by proline dehydrogenase: TRIREDRAFT_54564.

[Fusarinine C biosynthesis, ornithine => fusarinine C (module M01071, complete in this genome)]
1) (R)-Mevalonate <=> Mevalonyl-CoA (R13751). Catalysed by mevalonyl-CoA ligase: TRIREDRAFT_66999.
2) Mevalonyl-CoA <=> Anhydromevalonyl-CoA. Mevalonyl-CoA <=> Anhydromevalonyl-CoA + H2O (R13752). Catalysed by mevalonyl-CoA hydratase: TRIREDRAFT_6085.
3) New starting compound: L-Ornithine <=> N5-Hydroxy-L-ornithine. L-Ornithine + NADH + H+ + Oxygen <=> N5-Hydroxy-L-ornithine + NAD+ + H2O (R10790, EC 1.14.13.196). Catalysed by L-ornithine N5-monooxygenase: TRIREDRAFT_23368. Alternatively: L-Ornithine + NADPH + H+ + Oxygen <=> N5-Hydroxy-L-ornithine + NADP+ + H2O (R10789, EC 1.14.13.195, 1.14.13.196). Catalysed by L-ornithine N5-monooxygenase: TRIREDRAFT_23368.
4) Anhydromevalonyl-CoA + N5-Hydroxy-L-ornithine <=> N5-Anhydromevalonyl-N5-hydroxy-L-ornithine. N5-Hydroxy-L-ornithine + Anhydromevalonyl-CoA <=> N5-Anhydromevalonyl-N5-hydroxy-L-ornithine + CoA (R13753, EC 2.3.1.-). Catalysed by N5-hydroxy-L-ornithine N5-transacylase: TRIREDRAFT_67109, TRIREDRAFT_82628.
5) N5-Anhydromevalonyl-N5-hydroxy-L-ornithine <=> Fusarinine C. 3 N5-Anhydromevalonyl-N5-hydroxy-L-ornithine <=> Fusarinine C (R13754). Catalysed by fusarinine C synthase: TRIREDRAFT_67189, TRIREDRAFT_71005.

[Serine biosynthesis, glycerate-3P => serine (module M00020, complete in this genome)]
1) 3-Phospho-D-glycerate <=> 3-Phosphonooxypyruvate. 3-Phospho-D-glycerate + NAD+ <=> 3-Phosphonooxypyruvate + NADH + H+ (R01513, EC 1.1.1.95). Catalysed by D-3-phosphoglycerate dehydrogenase / 2-oxoglutarate reductase: TRIREDRAFT_123174, TRIREDRAFT_80003.
2) 3-Phosphonooxypyruvate <=> O-Phospho-L-serine. O-Phospho-L-serine + 2-Oxoglutarate <=> 3-Phosphonooxypyruvate + L-Glutamate (R04173, EC 2.6.1.52). Catalysed by phosphoserine aminotransferase: TRIREDRAFT_121345.
3) O-Phospho-L-serine <=> L-Serine. O-Phospho-L-serine + H2O <=> L-Serine + Orthophosphate (R00582, EC 3.1.3.3). Catalysed by phosphoserine phosphatase: TRIREDRAFT_65452.

[Phenylalanine biosynthesis, chorismate => phenylpyruvate => phenylalanine (module M00024, complete in this genome)]
1) Chorismate <=> Prephenate (R01715, EC 5.4.99.5). Catalysed by chorismate mutase: TRIREDRAFT_120219.
2) Prephenate <=> Phenylpyruvate. Prephenate <=> Phenylpyruvate + H2O + CO2 (R01373, EC 4.2.1.51). Catalysed by prephenate dehydratase: TRIREDRAFT_80151.
3) Phenylpyruvate <=> L-Phenylalanine. L-Phenylalanine + 2-Oxoglutarate <=> Phenylpyruvate + L-Glutamate (R00694, EC 2.6.1.1, 2.6.1.5, 2.6.1.57, 2.6.1.9). Catalysed by histidinol-phosphate aminotransferase: TRIREDRAFT_74913; aromatic amino acid aminotransferase I / 2-aminoadipate transaminase: TRIREDRAFT_105978, TRIREDRAFT_57322; aspartate aminotransferase, cytoplasmic: TRIREDRAFT_74725; aspartate aminotransferase, mitochondrial: TRIREDRAFT_5233.

[C10-C20 isoprenoid biosynthesis, non-plant eukaryotes (module M00367, complete in this genome)]
1) Dimethylallyl diphosphate + Isopentenyl diphosphate <=> Geranyl diphosphate. Dimethylallyl diphosphate + Isopentenyl diphosphate <=> Diphosphate + Geranyl diphosphate (R01658, EC 2.5.1.1). Catalysed by farnesyl diphosphate synthase: TRIREDRAFT_49399; geranylgeranyl diphosphate synthase, type III: TRIREDRAFT_68022.
